Path2Models BMID000000141356: Lysine biosynthesis
Organism: Zymomonas mobilis subsp. pomaceae (strain ATCC 29192 / JCM 10191 / NBRC 13757 / NCIMB 11200 / NRRL B-4491)
16 reactions and 14 genes.
The model assigns no subsystems; reactions are grouped by the KEGG pathway of their KEGG reaction, so a group may be only a fragment of its pathway. Arrows are two-way because the pipeline did not curate directions.

1. ATP:L-aspartate 4-phosphotransferase (MNXR861_i), EC 2.7.2.4
   ATP + L-aspartate(1-) <-> 4-phosphonato-L-aspartic acid(2-) + ADP  (intracellular)
   Genes: Zymop_1462
   KEGG R00480

2. L-Aspartate-4-semialdehyde:NADP+ oxidoreductase (phosphorylating) (MNXR832_i), EC 1.2.1.11
   H(+) + 4-phosphonato-L-aspartic acid(2-) + NADPH <-> L-aspartate 4-semialdehyde + NADP(+) + phosphate  (intracellular)
   Genes: Zymop_1659
   KEGG R02291

3. L-Homoserine:NAD+ oxidoreductase (MNXR3044_i), EC 1.1.1.3
   H(+) + NADH(2-) + L-aspartate 4-semialdehyde <-> L-homoserine zwitterion + NAD(+)  (intracellular)
   Genes: Zymop_0735
   KEGG R01773

4. L-homoserine:NADP+ oxidoreductase (MNXR3045_i), EC 1.1.1.3
   H(+) + L-aspartate 4-semialdehyde + NADPH <-> L-homoserine zwitterion + NADP(+)  (intracellular)
   Genes: Zymop_0735
   KEGG R01775

5. 2,3,4,5-Tetrahydrodipicolinate:NADP+ oxidoreductase (MNXR1556_i), EC 1.3.1.26
   H(+) + NADPH + (S)-2,3-dihydrodipicolinate <-> (S)-2,3,4,5-tetrahydrodipicolinate(2-) + NADP(+)  (intracellular)
   Genes: Zymop_0531
   KEGG R04199

6. 2,3,4,5-Tetrahydrodipicolinate:NAD+ oxidoreductase (MNXR15595_i), EC 1.3.1.26
   H(+) + NADH(2-) + (S)-2,3-dihydrodipicolinate <-> (S)-2,3,4,5-tetrahydrodipicolinate(2-) + NAD(+)  (intracellular)
   Genes: Zymop_0531
   KEGG R04198

7. Succinyl-CoA:2,3,4,5-tetrahydropyridine-2,6-dicarboxylate N-succinyltransferase (MNXR5036_i), EC 2.3.1.117
   H2O + (S)-2,3,4,5-tetrahydrodipicolinate(2-) + succinyl-CoA(5-) <-> CoA + L-2-succinylamino-6-oxoheptanedioate(3-)  (intracellular)
   Genes: Zymop_0778
   KEGG R04365

8. N-Succinyl-L-2,6-diaminoheptanedioate:2-oxoglutarate amino-transferase (MNXR32377_i), EC 2.6.1.17
   L-2-succinylamino-6-oxoheptanedioate(3-) + L-glutamate <-> N-(3-carboxylatopropionyl)-LL-2,6-diaminopimelate(2-) + 2-oxoglutarate  (intracellular)
   Genes: Zymop_0799
   KEGG R04475

9. acetyl-CoA:2-oxoglutarate C-acetyltransferase (thioester-hydrolysing, carboxymethyl forming) (MNXR2925_i), EC 2.3.3.14, 4.1.3.21
   H2O + 2-oxoglutarate + acetyl-CoA(4-) <-> H(+) + (2R)-homocitrate + CoA  (intracellular)
   Genes: Zymop_1299
   KEGG R00271

10. 2-Hydroxybutane-1,2,4-tricarboxylate hydro-lyase (MNXR3441_i), EC 4.2.1.114, 4.2.1.36, 4.2.1.79
   H2O + but-1-ene-1,2,4-tricarboxylate <-> (2R)-homocitrate  (intracellular)
   Genes: Zymop_0673
   KEGG R03444

11. N-Succinyl-LL-2,6-diaminoheptanedioate amidohydrolase (MNXR4792_i), EC 3.5.1.18
   succinate(2-) + (2S,6S)-2,6-diaminopimelic acid dizwitterion <-> N-(3-carboxylatopropionyl)-LL-2,6-diaminopimelate(2-) + H2O  (intracellular)
   Genes: Zymop_1481
   KEGG R02734

12. L-aspartate-4-semialdehyde hydro-lyase [adding pyruvate and cyclizing; (2S,4S)-4-hydroxy-2,3,4,5-tetrahydrodipicolinate-forming] (MNXR61396_i), EC 4.3.3.-, 4.3.3.7
   pyruvate + L-aspartate 4-semialdehyde <-> H(+) + H2O + (4S)-4-hydroxy-2,3,4,5-tetrahydro-(2S)-dipicolinate  (intracellular)
   Genes: Zymop_0519
   KEGG R10147

13. UDP-N-acetylmuramoyl-L-alanyl-D-glutamyl-meso-2,6-diaminoheptanedioate:D-alanyl-D-alanine ligase(ADP-forming) (MNXR5251_i), EC 6.3.2.10, 6.3.2.15
   H(+) + UDP-N-acetylmuramoyl-L-alanyl-D-glutamyl-6-carboxy-L-lysyl-D-alanyl-D-alanine + ADP + phosphate <-> UDP-N-acetylmuramoyl-L-alanyl-D-gamma-glutamyl-meso-2,6-diaminoheptanedioate(4-) + ATP + D-alanyl-D-alanine  (intracellular)
   Genes: Zymop_0436
   KEGG R04617

14. UDP-N-acetylmuramoyl-L-alanyl-D-glutamate:(L)-meso-2,6-diaminoheptanedioate gamma-ligase (ADP-forming) (MNXR5186_i), EC 6.3.2.13
   H(+) + UDP-N-acetylmuramoyl-L-alanyl-D-gamma-glutamyl-meso-2,6-diaminoheptanedioate(4-) + ADP + phosphate <-> ATP + meso-2,6-diaminopimelic acid dizwitterion + UDP-N-acetylmuramoyl-L-alanyl-D-glutamate(4-)  (intracellular)
   Genes: Zymop_0437
   KEGG R02788

15. LL-2,6-Diaminoheptanedioate 2-epimerase (MNXR1432_i), EC 5.1.1.7
   (2S,6S)-2,6-diaminopimelic acid dizwitterion <-> meso-2,6-diaminopimelic acid dizwitterion  (intracellular)
   Genes: Zymop_0214
   KEGG R02735

16. meso-2,6-diaminoheptanedioate carboxy-lyase (L-lysine-forming) (MNXR1430_i), EC 4.1.1.20
   H(+) + meso-2,6-diaminopimelic acid dizwitterion <-> CO(2) + L-lysinium(1+)  (intracellular)
   Genes: Zymop_1360
   KEGG R00451